One subsystem of BiGGr 562_63049, a genome-scale metabolic model of Escherichia coli (genome 562.63049): 268 reactions and 9 genes (part 2 of 2).
The model file names no subsystems; reactions are grouped by the subsystem or pathway that their identifiers have in BiGG, VMH, KEGG or MetaCyc, so a group may be only a fragment of its pathway.

- N-acetyl-D-glucosamine [extracellular space] ⇌ N-acetyl-D-glucosamine [periplasm]. N-Acetyl-D-glucosamine transport via diffusion (extracellular to periplasm), encoded by FCEPGJIK_00828 or FCEPGJIK_03583 or FCEPGJIK_03980 or FCEPGJIK_03448.
- L-methionine [extracellular space] ⇌ L-methionine [periplasm]. L-methionine transport via diffusion (extracellular to periplasm), encoded by FCEPGJIK_00828 or FCEPGJIK_03583 or FCEPGJIK_03980 or FCEPGJIK_03448.
- D-mannitol [extracellular space] ⇌ D-mannitol [periplasm]. mannitol transport via diffusion (extracellular to periplasm), encoded by FCEPGJIK_03980 or FCEPGJIK_03448 or FCEPGJIK_00828 or FCEPGJIK_03583.
- D-glucopyranose 6-phosphate(2-) [extracellular space] ⇌ D-glucopyranose 6-phosphate(2-) [periplasm]. glucose 6-phosphate transport via diffusion (extracellular to periplasm), encoded by FCEPGJIK_00828 or FCEPGJIK_03583 or FCEPGJIK_03980 or FCEPGJIK_03448.
- sodium(1+) [extracellular space] ⇌ sodium(1+) [periplasm]. sodium transport via diffusion (extracellular to periplasm), encoded by FCEPGJIK_00828 or FCEPGJIK_03583 or FCEPGJIK_03980 or FCEPGJIK_03448.
- molybdate [extracellular space] ⇌ molybdate [periplasm]. molybdate transport via diffusion (extracellular to periplasm), encoded by FCEPGJIK_00828 or FCEPGJIK_03583 or FCEPGJIK_03980 or FCEPGJIK_03448.
- nickel(2+) [extracellular space] ⇌ nickel(2+) [periplasm]. nickel transport via diffusion (extracellular to periplasm), encoded by FCEPGJIK_00828 or FCEPGJIK_03583 or FCEPGJIK_03980 or FCEPGJIK_03448.
- nicotinate [extracellular space] ⇌ nicotinate [periplasm]. Nicotinic acid transport via diffusion (extracellular to periplasm), encoded by FCEPGJIK_00828 or FCEPGJIK_03583 or FCEPGJIK_03980 or FCEPGJIK_03448.
- ammonium [extracellular space] ⇌ ammonium [periplasm]. ammonia transport via diffusion (extracellular to periplasm), encoded by FCEPGJIK_03980 or FCEPGJIK_03448 or FCEPGJIK_00828 or FCEPGJIK_03583.
- hydrogen peroxide [extracellular space] ⇌ hydrogen peroxide [periplasm]. hydrogen peroxide transport via diffusion (external), encoded by FCEPGJIK_00828 or FCEPGJIK_03583 or FCEPGJIK_03980 or FCEPGJIK_03448.
- adenine [extracellular space] ⇌ adenine [periplasm]. adenine transport via diffusion (extracellular to periplasm), encoded by FCEPGJIK_00828 or FCEPGJIK_03583 or FCEPGJIK_03980 or FCEPGJIK_03448.
- arsenite(3-) [extracellular space] ⇌ arsenite(3-) [periplasm]. arsenite transport via diffusion (extracellular to periplasm), encoded by FCEPGJIK_00828 or FCEPGJIK_03583 or FCEPGJIK_03980 or FCEPGJIK_03448.
- agmatinium(2+) [extracellular space] ⇌ agmatinium(2+) [periplasm]. agmatine transport via diffusion (extracellular to periplasm), encoded by FCEPGJIK_00828 or FCEPGJIK_03583 or FCEPGJIK_03980 or FCEPGJIK_03448.
- L-alanine [extracellular space] ⇌ L-alanine [periplasm]. L-alanine transport via diffusion (extracellular to periplasm), encoded by FCEPGJIK_00828 or FCEPGJIK_03980 or FCEPGJIK_03448 or FCEPGJIK_03583.
- beta-alanine [extracellular space] ⇌ beta-alanine [periplasm]. beta-alanine transport via diffusion (extracellular to periplasm), encoded by FCEPGJIK_00828 or FCEPGJIK_03583 or FCEPGJIK_03980 or FCEPGJIK_03448.
- D-alanine [extracellular space] ⇌ D-alanine [periplasm]. D-Alanine transport via diffusion (extracellular to periplasm), encoded by FCEPGJIK_00828 or FCEPGJIK_03583 or FCEPGJIK_03980 or FCEPGJIK_03448.
- 2-(alpha-D-mannosyl)-D-glycerate [extracellular space] ⇌ 2-(alpha-D-mannosyl)-D-glycerate [periplasm]. 2-O-alpha-mannosyl-D-glycerate transport via diffusion (extracellular to periplasm), encoded by FCEPGJIK_00828 or FCEPGJIK_03583 or FCEPGJIK_03980 or FCEPGJIK_03448.
- adenosine 5'-monophosphate(2-) [extracellular space] ⇌ adenosine 5'-monophosphate(2-) [periplasm]. AMP transport via diffusion (extracellular to periplasm), encoded by FCEPGJIK_03448 or FCEPGJIK_00828 or FCEPGJIK_03583 or FCEPGJIK_03980.
- D-fructofuranuronate [extracellular space] ⇌ D-fructofuranuronate [periplasm]. D-fructuronate transport via diffusion (extracellular), encoded by FCEPGJIK_00828 or FCEPGJIK_03583 or FCEPGJIK_03980 or FCEPGJIK_03448.
- aldehydo-L-arabinose [extracellular space] ⇌ aldehydo-L-arabinose [periplasm]. L-arabinose transport via diffusion (extracellular to periplasm), encoded by FCEPGJIK_00828 or FCEPGJIK_03583 or FCEPGJIK_03980 or FCEPGJIK_03448.
- L-argininium(1+) [extracellular space] ⇌ L-argininium(1+) [periplasm]. L-arginine transport via diffusion (extracellular to periplasm), encoded by FCEPGJIK_00828 or FCEPGJIK_03583 or FCEPGJIK_03980 or FCEPGJIK_03448.
- L-ascorbic acid [extracellular space] ⇌ L-ascorbic acid [periplasm]. L-ascorbate transport via diffusion (extracellular to periplasm), encoded by FCEPGJIK_00828 or FCEPGJIK_03583 or FCEPGJIK_03980 or FCEPGJIK_03448.
- D-glycerate [extracellular space] ⇌ D-glycerate [periplasm]. D-glycerate transport via diffusion (extracellular to periplasm), encoded by FCEPGJIK_00828 or FCEPGJIK_03583 or FCEPGJIK_03980 or FCEPGJIK_03448.
- butyrate [extracellular space] ⇌ butyrate [periplasm]. Butyrate transport via diffusion (extracellular to periplasm), encoded by FCEPGJIK_00828 or FCEPGJIK_03583 or FCEPGJIK_03980 or FCEPGJIK_03448.
- choline [extracellular space] ⇌ choline [periplasm]. choline transport via diffusion (extracellular to periplasm), encoded by FCEPGJIK_00828 or FCEPGJIK_03583 or FCEPGJIK_03980 or FCEPGJIK_03448.
- S-methyl-L-methionine [extracellular space] ⇌ S-methyl-L-methionine [periplasm]. S-methyl-L-methionine transport via diffusion (extracellular to periplasm), encoded by FCEPGJIK_00828 or FCEPGJIK_03583 or FCEPGJIK_03980 or FCEPGJIK_03448.
- iron(3+) [extracellular space] ⇌ iron(3+) [periplasm]. iron (III) transport via diffusion (extracellular to periplasm), encoded by FCEPGJIK_00828 or FCEPGJIK_03583 or FCEPGJIK_03980 or FCEPGJIK_03448.
- magnesium(2+) [extracellular space] ⇌ magnesium(2+) [periplasm]. magnesium (Mg+2) transport via diffusion (extracellular to periplasm), encoded by FCEPGJIK_00828 or FCEPGJIK_03583 or FCEPGJIK_03980 or FCEPGJIK_03448.
- zinc(2+) [extracellular space] ⇌ zinc(2+) [periplasm]. zinc (Zn+2) transport via diffusion (extracellular to periplasm), encoded by FCEPGJIK_00828 or FCEPGJIK_03583 or FCEPGJIK_03980 or FCEPGJIK_03448.
- cadmium(2+) [extracellular space] ⇌ cadmium(2+) [periplasm]. cadmium (Cd+2) transport via diffusion (extracellular to periplasm), encoded by FCEPGJIK_00828 or FCEPGJIK_03583 or FCEPGJIK_03980 or FCEPGJIK_03448.
- CO2 [extracellular space] ⇌ CO2 [periplasm]. CO2 transport via diffusion (extracellular to periplasm), encoded by FCEPGJIK_00828 or FCEPGJIK_03583 or FCEPGJIK_03980 or FCEPGJIK_03448.
- (R)-carnitine [extracellular space] ⇌ (R)-carnitine [periplasm]. L-carnitine transport via diffusion (extracellular to periplasm), encoded by FCEPGJIK_00828 or FCEPGJIK_03583 or FCEPGJIK_03980 or FCEPGJIK_03448.
- cobalt(2+) [extracellular space] ⇌ cobalt(2+) [periplasm]. cobalt (Co+2) transport via diffusion (extracellular to periplasm), encoded by FCEPGJIK_00828 or FCEPGJIK_03583 or FCEPGJIK_03980 or FCEPGJIK_03448.
- 2'-deoxyinosine [extracellular space] ⇌ 2'-deoxyinosine [periplasm]. deoxyinosine transport via diffusion (extracellular to periplasm), encoded by FCEPGJIK_00828 or FCEPGJIK_03583 or FCEPGJIK_03980 or FCEPGJIK_03448.
- 2'-deoxyinosine 5'-phosphate(2-) [extracellular space] ⇌ 2'-deoxyinosine 5'-phosphate(2-) [periplasm]. dIMP transport via diffusion (extracellular to periplasm), encoded by FCEPGJIK_00828 or FCEPGJIK_03583 or FCEPGJIK_03980 or FCEPGJIK_03448.
- dimethyl sulfide [extracellular space] ⇌ dimethyl sulfide [periplasm]. Dimethyl sulfide transport via diffusion (extracellular to periplasm), encoded by FCEPGJIK_00828 or FCEPGJIK_03583 or FCEPGJIK_03980 or FCEPGJIK_03448.
- cytosine [extracellular space] ⇌ cytosine [periplasm]. cytosine transport via diffusion (extracellular to periplasm), encoded by FCEPGJIK_00828 or FCEPGJIK_03583 or FCEPGJIK_03980 or FCEPGJIK_03448.
- cyanate [extracellular space] ⇌ cyanate [periplasm]. Cyanate transport via diffusion (extracellular to periplasm), encoded by FCEPGJIK_03448 or FCEPGJIK_00828 or FCEPGJIK_03583 or FCEPGJIK_03980.
- mercury(2+) [extracellular space] ⇌ mercury(2+) [periplasm]. mercury (Hg+2) transport via diffusion (extracellular to periplasm), encoded by FCEPGJIK_00828 or FCEPGJIK_03583 or FCEPGJIK_03980 or FCEPGJIK_03448.
- xanthosine [extracellular space] ⇌ xanthosine [periplasm]. xanthosine transport via diffusion (extracellular to periplasm), encoded by FCEPGJIK_00828 or FCEPGJIK_03583 or FCEPGJIK_03980 or FCEPGJIK_03448.
- L-cysteine zwitterion [extracellular space] ⇌ L-cysteine zwitterion [periplasm]. L-cysteine transport via diffusion (extracellular to periplasm), encoded by FCEPGJIK_00828 or FCEPGJIK_03583 or FCEPGJIK_03980 or FCEPGJIK_03448.
- cytidine [extracellular space] ⇌ cytidine [periplasm]. cytidine transport via diffusion (extracellular to periplasm), encoded by FCEPGJIK_00828 or FCEPGJIK_03583 or FCEPGJIK_03980 or FCEPGJIK_03448.
- dihydroxyacetone [extracellular space] ⇌ dihydroxyacetone [periplasm]. Dihydroxyacetone transport via diffusion (extracellular to periplasm), encoded by FCEPGJIK_00828 or FCEPGJIK_03583 or FCEPGJIK_03980 or FCEPGJIK_03448.
- ethanol [extracellular space] ⇌ ethanol [periplasm]. ethanol transport via diffusion (extracellular to periplasm), encoded by FCEPGJIK_00828 or FCEPGJIK_03583 or FCEPGJIK_03980 or FCEPGJIK_03448.
- decanoate [extracellular space] ⇌ decanoate [periplasm]. Decanoate transport via diffusion (extracellular to periplasm), encoded by FCEPGJIK_00828 or FCEPGJIK_03583 or FCEPGJIK_03980 or FCEPGJIK_03448.
- acetoacetate [extracellular space] ⇌ acetoacetate [periplasm]. acetoacetate transport via diffusion (extracellular to periplasm), encoded by FCEPGJIK_00828 or FCEPGJIK_03583 or FCEPGJIK_03980 or FCEPGJIK_03448.
- 2'-deoxyguanosine [extracellular space] ⇌ 2'-deoxyguanosine [periplasm]. deoxyguanosine transport via diffusion (extracellular to periplasm), encoded by FCEPGJIK_00828 or FCEPGJIK_03583 or FCEPGJIK_03980 or FCEPGJIK_03448.
- hydrogen sulfide [extracellular space] ⇌ hydrogen sulfide [periplasm]. h2s transport via diffusion (extracellular to periplasm), encoded by FCEPGJIK_03980 or FCEPGJIK_03448 or FCEPGJIK_00828 or FCEPGJIK_03583.
- tyraminium [extracellular space] ⇌ tyraminium [periplasm]. tyramine transport via diffusion (extracellular to periplasm), encoded by FCEPGJIK_00828 or FCEPGJIK_03583 or FCEPGJIK_03980 or FCEPGJIK_03448.
- cytidine 5'-monophosphate(2-) [extracellular space] ⇌ cytidine 5'-monophosphate(2-) [periplasm]. CMP transport via diffusion (extracellular to periplasm), encoded by FCEPGJIK_00828 or FCEPGJIK_03583 or FCEPGJIK_03980 or FCEPGJIK_03448.
- dUMP(2-) [extracellular space] ⇌ dUMP(2-) [periplasm]. dUMP transport via diffusion (extracellular to periplasm), encoded by FCEPGJIK_00828 or FCEPGJIK_03583 or FCEPGJIK_03980 or FCEPGJIK_03448.
- 5'-xanthylate(2-) [extracellular space] ⇌ 5'-xanthylate(2-) [periplasm]. XMP transport via diffusion (extracellular to periplasm), encoded by FCEPGJIK_00828 or FCEPGJIK_03583 or FCEPGJIK_03980 or FCEPGJIK_03448.
- formaldehyde [extracellular space] ⇌ formaldehyde [periplasm]. formaldehyde transport via diffusion (extracellular to periplasm), encoded by FCEPGJIK_00828 or FCEPGJIK_03583 or FCEPGJIK_03980 or FCEPGJIK_03448.
- copper(2+) [extracellular space] ⇌ copper(2+) [periplasm]. copper (Cu+2) transport via diffusion (extracellular to periplasm), encoded by FCEPGJIK_03980 or FCEPGJIK_03448 or FCEPGJIK_00828 or FCEPGJIK_03583.
- chloride [extracellular space] ⇌ chloride [periplasm]. chloride (Cl-1) transport via diffusion (extracellular to periplasm), encoded by FCEPGJIK_00828 or FCEPGJIK_03583 or FCEPGJIK_03980 or FCEPGJIK_03448.
- D-cysteine zwitterion [extracellular space] ⇌ D-cysteine zwitterion [periplasm]. D-cysteine transport via diffusion (extracellular to periplasm), encoded by FCEPGJIK_00828 or FCEPGJIK_03583 or FCEPGJIK_03980 or FCEPGJIK_03448.
- guanosine 5'-monophosphate(2-) [extracellular space] ⇌ guanosine 5'-monophosphate(2-) [periplasm]. GMP transport via diffusion (extracellular to periplasm), encoded by FCEPGJIK_03448 or FCEPGJIK_00828 or FCEPGJIK_03583 or FCEPGJIK_03980.
- IMP(2-) [extracellular space] ⇌ IMP(2-) [periplasm]. IMP transport via diffusion (extracellular to periplasm), encoded by FCEPGJIK_00828 or FCEPGJIK_03583 or FCEPGJIK_03980 or FCEPGJIK_03448.
- 1-(sn-glycero-3-O-phosphonato)-1D-myo-inositol [extracellular space] ⇌ 1-(sn-glycero-3-O-phosphonato)-1D-myo-inositol [periplasm]. glycero-3-phospho-1-inositol transport via diffusion (extracellular to periplasm), encoded by FCEPGJIK_00828 or FCEPGJIK_03583 or FCEPGJIK_03980 or FCEPGJIK_03448.
- sn-glycero-3-phosphoglycerol(1-) [extracellular space] ⇌ sn-glycero-3-phosphoglycerol(1-) [periplasm]. glycerophoglycerol transport via diffusion (extracellular to periplasm), encoded by FCEPGJIK_00828 or FCEPGJIK_03583 or FCEPGJIK_03980 or FCEPGJIK_03448.
- glycerophosphatidylethanolamine [extracellular space] ⇌ glycerophosphatidylethanolamine [periplasm]. glycero-3-phosphoethanolamine transport via diffusion (extracellular to periplasm), encoded by FCEPGJIK_03583 or FCEPGJIK_03980 or FCEPGJIK_03448 or FCEPGJIK_00828.
- choline alfoscerate [extracellular space] ⇌ choline alfoscerate [periplasm]. glycero-3-phosphocholine transport via diffusion (extracellular to periplasm), encoded by FCEPGJIK_00828 or FCEPGJIK_03583 or FCEPGJIK_03980 or FCEPGJIK_03448.
- uridine 5'-monophosphate(2-) [extracellular space] ⇌ uridine 5'-monophosphate(2-) [periplasm]. UMP transport via diffusion (extracellular to periplasm), encoded by FCEPGJIK_03583 or FCEPGJIK_03980 or FCEPGJIK_03448 or FCEPGJIK_00828.
- D-glucopyranose 1-phosphate(2-) [extracellular space] ⇌ D-glucopyranose 1-phosphate(2-) [periplasm]. D-glucose 1-phosphate transport via diffusion, encoded by FCEPGJIK_00828 or FCEPGJIK_03583 or FCEPGJIK_03980 or FCEPGJIK_03448.
- shikimate [extracellular space] ⇌ shikimate [periplasm]. shikimate transport via diffusion (extracellular to periplasm), encoded by FCEPGJIK_00828 or FCEPGJIK_03583 or FCEPGJIK_03980 or FCEPGJIK_03448.
- manganese(2+) [extracellular space] ⇌ manganese(2+) [periplasm]. Manganese (Mn+2) transport via diffusion (extracellular to periplasm), encoded by FCEPGJIK_00828 or FCEPGJIK_03583 or FCEPGJIK_03980 or FCEPGJIK_03448.
- alpha-D-galactose 1-phosphate(2-) [extracellular space] ⇌ alpha-D-galactose 1-phosphate(2-) [periplasm]. D-galactose 1-phosphate transport via diffusion (extracellular to periplasm), encoded by FCEPGJIK_00828 or FCEPGJIK_03583 or FCEPGJIK_03980 or FCEPGJIK_03448.
- superoxide [extracellular space] ⇌ superoxide [periplasm]. superoxide anion transport via diffusion (extracellular to periplasm), encoded by FCEPGJIK_03980 or FCEPGJIK_03448 or FCEPGJIK_00828 or FCEPGJIK_03583.
- L-homoserine [extracellular space] ⇌ L-homoserine [periplasm]. L-homoserine transport via diffusion (extracellular to periplasm), encoded by FCEPGJIK_00828 or FCEPGJIK_03583 or FCEPGJIK_03980 or FCEPGJIK_03448.
- sulfur dioxide [extracellular space] ⇌ sulfur dioxide [periplasm]. SO2 transport via diffusion (extracellular to periplasm), encoded by FCEPGJIK_00828 or FCEPGJIK_03583 or FCEPGJIK_03980 or FCEPGJIK_03448.
- 2'-deoxyadenosine 5'-monophosphate(2-) [extracellular space] ⇌ 2'-deoxyadenosine 5'-monophosphate(2-) [periplasm]. dAMP transport via diffusion (extracellular to periplasm), encoded by FCEPGJIK_00828 or FCEPGJIK_03583 or FCEPGJIK_03980 or FCEPGJIK_03448.
- 2'-deoxycytosine 5'-monophosphate(2-) [extracellular space] ⇌ 2'-deoxycytosine 5'-monophosphate(2-) [periplasm]. dCMP transport via diffusion (extracellular to periplasm), encoded by FCEPGJIK_00828 or FCEPGJIK_03583 or FCEPGJIK_03980 or FCEPGJIK_03448.
- 2'-deoxyguanosine 5'-monophosphate(2-) [extracellular space] ⇌ 2'-deoxyguanosine 5'-monophosphate(2-) [periplasm]. dGMP transport via diffusion (extracellular to periplasm), encoded by FCEPGJIK_00828 or FCEPGJIK_03583 or FCEPGJIK_03980 or FCEPGJIK_03448.
- dTMP(2-) [extracellular space] ⇌ dTMP(2-) [periplasm]. dTMP transport via diffusion (extracellular to periplasm), encoded by FCEPGJIK_00828 or FCEPGJIK_03583 or FCEPGJIK_03980 or FCEPGJIK_03448.
- O-acetyl-L-serine [extracellular space] ⇌ O-acetyl-L-serine [periplasm]. O-Acetyl-L-serine transport via diffusion (extracellular to periplasm), encoded by FCEPGJIK_03980 or FCEPGJIK_03448 or FCEPGJIK_00828 or FCEPGJIK_03583.
- D-alanyl-D-alanine zwitterion [extracellular space] ⇌ D-alanyl-D-alanine zwitterion [periplasm]. D-alanyl-D-alanine (DalaDala) transport via diffusion (extracellular to periplasm), encoded by FCEPGJIK_00828 or FCEPGJIK_03583 or FCEPGJIK_03980 or FCEPGJIK_03448.
- (S)-malate(2-) [extracellular space] ⇌ (S)-malate(2-) [periplasm]. Malate transport via diffusion (extracellular to periplasm), encoded by FCEPGJIK_00828 or FCEPGJIK_03583 or FCEPGJIK_03980 or FCEPGJIK_03448.
- nitrate [extracellular space] ⇌ nitrate [periplasm]. nitrate transport via diffusion (extracellular to periplasm), encoded by FCEPGJIK_03980 or FCEPGJIK_00828 or FCEPGJIK_03583 or FCEPGJIK_03448.
- D-ribofuranose [extracellular space] ⇌ D-ribofuranose [periplasm]. ribose transport via diffusion (extracellular to periplasm), encoded by FCEPGJIK_00828 or FCEPGJIK_03583 or FCEPGJIK_03980 or FCEPGJIK_03448.
- thiamine(1+) [extracellular space] ⇌ thiamine(1+) [periplasm]. Thiamine transport via diffusion (extracellular to periplasm), encoded by FCEPGJIK_00828 or FCEPGJIK_03583 or FCEPGJIK_03980 or FCEPGJIK_03448.
- L-xylulose [extracellular space] ⇌ L-xylulose [periplasm]. L-xylulose transport via diffusion (extracellular to periplasm), encoded by FCEPGJIK_00828 or FCEPGJIK_03583 or FCEPGJIK_03980 or FCEPGJIK_03448.
- aldehydo-D-allose [extracellular space] ⇌ aldehydo-D-allose [periplasm]. Allose transport via diffusion (extracellular to periplasm), encoded by FCEPGJIK_03583 or FCEPGJIK_00828 or FCEPGJIK_03980 or FCEPGJIK_03448.
- 3,4-dihydroxyphenylacetaldehyde [extracellular space] ⇌ 3,4-dihydroxyphenylacetaldehyde [periplasm]. dihydroxyphenylacetaldehyde transport via diffusion (extracellular to periplasm), encoded by FCEPGJIK_00828 or FCEPGJIK_03583 or FCEPGJIK_03980 or FCEPGJIK_03448.
- L-proline [extracellular space] ⇌ L-proline [periplasm]. L-proline transport via diffusion (extracellular to periplasm), encoded by FCEPGJIK_03980 or FCEPGJIK_03448 or FCEPGJIK_00828 or FCEPGJIK_03583.
- guanosine [extracellular space] ⇌ guanosine [periplasm]. guanosine transport via diffusion (extracellular to periplasm), encoded by FCEPGJIK_00828 or FCEPGJIK_03583 or FCEPGJIK_03980 or FCEPGJIK_03448.
- D-glucitol [extracellular space] ⇌ D-glucitol [periplasm]. D-sorbitol transport via diffusion (extracellular to periplasm), encoded by FCEPGJIK_00828 or FCEPGJIK_03583 or FCEPGJIK_03980 or FCEPGJIK_03448.
- formate [extracellular space] ⇌ formate [periplasm]. formate transport via diffusion (extracellular to periplasm), encoded by FCEPGJIK_00828 or FCEPGJIK_03583 or FCEPGJIK_03980 or FCEPGJIK_03448.
- 2-oxoglutarate(2-) [extracellular space] ⇌ 2-oxoglutarate(2-) [periplasm]. alpha-ketoglutarate transport via diffusion (extracellular to periplasm), encoded by FCEPGJIK_00828 or FCEPGJIK_03583 or FCEPGJIK_03980 or FCEPGJIK_03448.
- 1-(5-hydroxy-2-oxo-2,3-dihydroimidazol-4-yl)urea [extracellular space] ⇌ 1-(5-hydroxy-2-oxo-2,3-dihydroimidazol-4-yl)urea [periplasm]. allantoin transport via diffusion (extracellular to periplasm), encoded by FCEPGJIK_00828 or FCEPGJIK_03583 or FCEPGJIK_03980 or FCEPGJIK_03448.
- L-asparagine [extracellular space] ⇌ L-asparagine [periplasm]. L-asparagine transport via diffusion (extracellular to periplasm), encoded by FCEPGJIK_00828 or FCEPGJIK_03583 or FCEPGJIK_03980 or FCEPGJIK_03448.
- propanal [extracellular space] ⇌ propanal [periplasm]. propanal transport via diffusion (extracellular to periplasm), encoded by FCEPGJIK_00828 or FCEPGJIK_03583 or FCEPGJIK_03980 or FCEPGJIK_03448.
- calcium(2+) [extracellular space] ⇌ calcium(2+) [periplasm]. calcium (Ca+2) transport via diffusion (extracellular to periplasm) (EC 3.6.3.8), encoded by FCEPGJIK_00828 or FCEPGJIK_03583 or FCEPGJIK_03980 or FCEPGJIK_03448.
- copper(1+) [extracellular space] ⇌ copper(1+) [periplasm]. copper (Cu+1) transport via diffusion (extracellular to periplasm), encoded by FCEPGJIK_00828 or FCEPGJIK_03583 or FCEPGJIK_03980 or FCEPGJIK_03448.
- (R)-propane-1,2-diol [extracellular space] ⇌ (R)-propane-1,2-diol [periplasm]. (R)-Propane-1,2-diol transport via diffusion (extracellular to periplasm), encoded by FCEPGJIK_00828 or FCEPGJIK_03583 or FCEPGJIK_03980 or FCEPGJIK_03448.
- L-prolinylglycine zwitterion [extracellular space] ⇌ L-prolinylglycine zwitterion [periplasm]. L-Prolinylglycine transport via diffusion (extracellular to periplasm), encoded by FCEPGJIK_00828 or FCEPGJIK_03583 or FCEPGJIK_03980 or FCEPGJIK_03448.
- beta-D-fructofuranose 6-phosphate(2-) [extracellular space] ⇌ beta-D-fructofuranose 6-phosphate(2-) [periplasm]. fructose 6-phosphate transport via diffusion (extracellular to periplasm), encoded by FCEPGJIK_00828 or FCEPGJIK_03583 or FCEPGJIK_03980 or FCEPGJIK_03448.
- alpha-D-glucosamine 6-phosphate(1-) [extracellular space] ⇌ alpha-D-glucosamine 6-phosphate(1-) [periplasm]. D-glucosamine 6-phosphate transport via diffusion (extracellular to periplasm), encoded by FCEPGJIK_00828 or FCEPGJIK_03583 or FCEPGJIK_03980 or FCEPGJIK_03448.
- L-cysteinylglycine zwitterion [extracellular space] ⇌ L-cysteinylglycine zwitterion [periplasm]. L-Cysteinylglycine transport via diffusion (extracellular to periplasm), encoded by FCEPGJIK_00828 or FCEPGJIK_03583 or FCEPGJIK_03980 or FCEPGJIK_03448.
- glutathione disulfide(2-) [extracellular space] ⇌ glutathione disulfide(2-) [periplasm]. glutathione (ox) transport via diffusion (extracellular to periplasm), encoded by FCEPGJIK_00828 or FCEPGJIK_03583 or FCEPGJIK_03980 or FCEPGJIK_03448.
- glutathionate(1-) [extracellular space] ⇌ glutathionate(1-) [periplasm]. glutathione transport via diffusion (extracellular to periplasm), encoded by FCEPGJIK_00828 or FCEPGJIK_03583 or FCEPGJIK_03980 or FCEPGJIK_03448.
- L-galactonate [extracellular space] ⇌ L-galactonate [periplasm]. L-galactonate transport via diffusion (extracellular to periplasm), encoded by FCEPGJIK_03448 or FCEPGJIK_03980 or FCEPGJIK_03583 or FCEPGJIK_00828.
- (R)-malate(2-) [extracellular space] ⇌ (R)-malate(2-) [periplasm]. D-Malate transport via diffusion (extracellular to periplasm), encoded by FCEPGJIK_03980 or FCEPGJIK_03448 or FCEPGJIK_00828 or FCEPGJIK_03583.
- orotate [extracellular space] ⇌ orotate [periplasm]. Orotate transport via diffusion (extracellular to periplasm), encoded by FCEPGJIK_03980 or FCEPGJIK_03583 or FCEPGJIK_03448 or FCEPGJIK_00828.
- 5-dehydro-D-gluconate [extracellular space] ⇌ 5-dehydro-D-gluconate [periplasm]. 5-Dehydro-D-gluconate transport via diffusion (extracellular to periplasm), encoded by FCEPGJIK_03980 or FCEPGJIK_00828 or FCEPGJIK_03583 or FCEPGJIK_03448.
- tungstate [extracellular space] ⇌ tungstate [periplasm]. tungstate transport via diffusion (extracellular to periplasm), encoded by FCEPGJIK_03583 or FCEPGJIK_03448 or FCEPGJIK_03980 or FCEPGJIK_00828.
- S-methyl-5-thio-D-ribofuranose [extracellular space] ⇌ S-methyl-5-thio-D-ribofuranose [periplasm]. 5-Methylthio-D-ribose transport via proton diffusion (extracellular to periplasm), encoded by FCEPGJIK_03980 or FCEPGJIK_03583 or FCEPGJIK_03448 or FCEPGJIK_00828.
- propionate [extracellular space] ⇌ propionate [periplasm]. propionate transport via diffusion, encoded by FCEPGJIK_00828 or FCEPGJIK_03980 or FCEPGJIK_03583 or FCEPGJIK_03448.
- psicosyllysine(1+) [extracellular space] ⇌ psicosyllysine(1+) [periplasm]. psicoselysine transporter via diffusion (extracellular), encoded by FCEPGJIK_03583 or FCEPGJIK_03448 or FCEPGJIK_03980 or FCEPGJIK_00828.
- thymine [extracellular space] ⇌ thymine [periplasm]. thymine transport via diffusion (extracellular to periplasm), encoded by FCEPGJIK_00828 or FCEPGJIK_03980 or FCEPGJIK_03448 or FCEPGJIK_03583.
- L-alanyl-D-glutamate(1-) [extracellular space] ⇌ L-alanyl-D-glutamate(1-) [periplasm]. L-alanyl-D-glutamate transport via diffusion (extracellular to periplasm), encoded by FCEPGJIK_03448 or FCEPGJIK_03980 or FCEPGJIK_00828 or FCEPGJIK_03583.
- 3-hydroxypropionate [extracellular space] ⇌ 3-hydroxypropionate [periplasm]. 3-hydroxypropionate transport via diffusion (extracellular to periplasm), encoded by FCEPGJIK_03980 or FCEPGJIK_03583 or FCEPGJIK_03448 or FCEPGJIK_00828.
- minocycline zwitterion [extracellular space] ⇌ minocycline zwitterion [periplasm]. Minocycline transport via diffusion (extracellular to periplasm), encoded by FCEPGJIK_03980 or FCEPGJIK_00828 or FCEPGJIK_03583 or FCEPGJIK_03448.
- doxorubicin [extracellular space] ⇌ doxorubicin [periplasm]. Doxorubicin transport via diffusion (extracellular to periplasm), encoded by FCEPGJIK_03583 or FCEPGJIK_03448 or FCEPGJIK_03980 or FCEPGJIK_00828.
- selenate [extracellular space] ⇌ selenate [periplasm]. selenate transport via diffusion (extracellular to periplasm), encoded by FCEPGJIK_03980 or FCEPGJIK_03583 or FCEPGJIK_03448 or FCEPGJIK_00828.
- methanol [extracellular space] ⇌ methanol [periplasm]. Methanol transport via diffusion (extracellular to periplasm), encoded by FCEPGJIK_03583 or FCEPGJIK_03980 or FCEPGJIK_03448 or FCEPGJIK_00828.
- tetracycline zwitterion [extracellular space] ⇌ tetracycline zwitterion [periplasm]. Tetracycline transport via diffusion (extracellular to periplasm), encoded by FCEPGJIK_03583 or FCEPGJIK_00828 or FCEPGJIK_03980 or FCEPGJIK_03448.
- chloramphenicol [extracellular space] ⇌ chloramphenicol [periplasm]. Chloramphenicol transport via diffusion (extracellular to periplasm), encoded by FCEPGJIK_03448 or FCEPGJIK_03583 or FCEPGJIK_03980 or FCEPGJIK_00828.
- L-alanyl-L-glutamate(1-) [extracellular space] ⇌ L-alanyl-L-glutamate(1-) [periplasm]. L-alanyl-L-glutamate transport via diffusion (extracellular to periplasm), encoded by FCEPGJIK_03980 or FCEPGJIK_00828 or FCEPGJIK_03583 or FCEPGJIK_03448.
- selenite(2-) [extracellular space] ⇌ selenite(2-) [periplasm]. selenite transport via diffusion (extracellular to periplasm), encoded by FCEPGJIK_03980 or FCEPGJIK_03583 or FCEPGJIK_03448 or FCEPGJIK_00828.
- D-tartrate(2-) [extracellular space] ⇌ D-tartrate(2-) [periplasm]. D-tartrate transport via diffusion (extracellular to periplasm), encoded by FCEPGJIK_03980 or FCEPGJIK_03448 or FCEPGJIK_00828 or FCEPGJIK_03583.
- biotinate [extracellular space] ⇌ biotinate [periplasm]. Biotin transport via diffusion (extracellular to periplasm), encoded by FCEPGJIK_03448 or FCEPGJIK_03980 or FCEPGJIK_00828 or FCEPGJIK_03583.
- hydroquinone O-beta-D-glucopyranoside [extracellular space] → hydroquinone O-beta-D-glucopyranoside [periplasm]. arbutin transport via diffusion (extracellular to periplasm), encoded by FCEPGJIK_03448 or FCEPGJIK_03583 or FCEPGJIK_03980 or FCEPGJIK_00828.
- pyridoxal [extracellular space] ⇌ pyridoxal [periplasm]. pyridoxal transport via diffusion (extracellular), encoded by FCEPGJIK_03448 or FCEPGJIK_03583 or FCEPGJIK_03980 or FCEPGJIK_00828.
- pyridoxine [extracellular space] ⇌ pyridoxine [periplasm]. pyridoxine transport via diffusion (extracellular), encoded by FCEPGJIK_03448 or FCEPGJIK_03583 or FCEPGJIK_03980 or FCEPGJIK_00828.
- D-xylonate [extracellular space] ⇌ D-xylonate [periplasm]. D-xylonate transport via diffusion (extracellular), encoded by FCEPGJIK_03980 or FCEPGJIK_03583 or FCEPGJIK_03448.
- pyridoxaminium(1+) [extracellular space] ⇌ pyridoxaminium(1+) [periplasm]. pyridoxamine transport via diffusion (extracellular), encoded by FCEPGJIK_03448 or FCEPGJIK_03583 or FCEPGJIK_03980 or FCEPGJIK_00828.
- pseudouridine [extracellular space] ⇌ pseudouridine [periplasm]. Pseudouridine transport via diffusion (extracellular to periplasm), encoded by FCEPGJIK_03583 or FCEPGJIK_03980 or FCEPGJIK_03448 or FCEPGJIK_00828.
- N,N'-diacetylchitobiose [extracellular space] ⇌ N,N'-diacetylchitobiose [periplasm]. chitobiose transport via diffusion (extracellular to periplasm), encoded by FCEPGJIK_03448 or FCEPGJIK_03583 or FCEPGJIK_03980 or FCEPGJIK_00828 or FCEPGJIK_00442.
- (S)-carnitine [extracellular space] ⇌ (S)-carnitine [periplasm]. D-carnitine transport via diffusion (extracellular to periplasm), encoded by FCEPGJIK_03980 or FCEPGJIK_03448 or FCEPGJIK_00828 or FCEPGJIK_03583.
- cellobiose [extracellular space] ⇌ cellobiose [periplasm]. Cellobiose transport via diffusion (extracellular to periplasm), encoded by FCEPGJIK_00828 or FCEPGJIK_03980 or FCEPGJIK_03583 or FCEPGJIK_03448.
- 7H-purine-2,6,8-triol [extracellular space] ⇌ 7H-purine-2,6,8-triol [periplasm]. uric acid transport, encoded by FCEPGJIK_03448 or FCEPGJIK_00828 or FCEPGJIK_03583 or FCEPGJIK_03980.
- fluoride [periplasm] ⇌ fluoride [extracellular space]. Fluoride transport via diffusion, encoded by FCEPGJIK_00828 or FCEPGJIK_03583 or FCEPGJIK_03448 or FCEPGJIK_03980.
- L-cystine [extracellular space] ⇌ L-cystine [periplasm]. L cystine transport via diffusion extracellular to periplasm, encoded by FCEPGJIK_03583 or FCEPGJIK_00828 or FCEPGJIK_03980 or FCEPGJIK_03448.
- (-)-quinic acid [extracellular space] ⇌ (-)-quinic acid [periplasm]. Quinate transport via diffusion (extracellular to periplasm), encoded by FCEPGJIK_03448 or FCEPGJIK_03980 or FCEPGJIK_00828 or FCEPGJIK_03583.

Subsystem: Transport, Outer Membrane Porin